# Pyrimidine metabolism - Tardiphaga sp. vice278
KEGG pathway tarc00240
Organism: Tardiphaga sp. vice278 (Prokaryotes > Bacteria > Alphaproteobacteria > Tardiphaga)
Derived from the reference map by orthology, which does not show that the pathway is active here.
Only part of this genome's gene assignments is listed here.
Class: Metabolism > Nucleotide metabolism

## Pyrimidine ribonucleotide biosynthesis, UMP => UDP/UTP,CDP/CTP (module M00052, partly present)
1. UMP <=> UDP. ATP + UMP <=> ADP + UDP (R00158, EC 2.7.4.22). Catalysed by uridylate kinase: FNL53_14005.
2. UDP <=> UTP. Reaction R00156.
3. UTP => CTP. ATP + UTP + Ammonia <=> ADP + Orthophosphate + CTP (R00571, EC 6.3.4.2). Catalysed by CTP synthase: FNL53_14135. Alternatively: ATP + UTP + L-Glutamine + H2O <=> ADP + Orthophosphate + CTP + L-Glutamate (R00573, EC 6.3.4.2). Catalysed by CTP synthase: FNL53_14135.
4. CTP <=> CDP. Reaction R00570.

## Further reactions
- L-Glutamine => Carbamoyl phosphate. 2 ATP + L-Glutamine + HCO3- + H2O <=> 2 ADP + Orthophosphate + L-Glutamate + Carbamoyl phosphate (R00575, EC 6.3.5.5). Catalysed by carbamoyl-phosphate synthase large subunit: carB (FNL53_23530); carbamoyl-phosphate synthase small subunit: carA (FNL53_23505).
- dTMP => dTDP. ATP + dTMP <=> ADP + dTDP (R02094, EC 2.7.4.9). Catalysed by dTMP kinase: FNL53_15895.
- UMP => Uridine. UMP + H2O <=> Uridine + Orthophosphate (R00963, EC 3.1.3.5). Catalysed by 5'/3'-nucleotidase: surE (FNL53_16760).
- dUMP => dUDP. ATP + dUMP <=> ADP + dUDP (R02098, EC 2.7.4.9). Catalysed by dTMP kinase: FNL53_15895.
- dUMP => Deoxyuridine. dUMP + H2O <=> Deoxyuridine + Orthophosphate (R02102, EC 3.1.3.5). Catalysed by 5'/3'-nucleotidase: surE.
- dTMP => Thymidine. dTMP + H2O <=> Thymidine + Orthophosphate (R01569, EC 3.1.3.5). Catalysed by 5'/3'-nucleotidase: surE.
- dTTP => dTMP. dTTP + H2O <=> dTMP + Diphosphate (R11323, EC 3.6.1.9). Catalysed by nucleoside triphosphate diphosphatase: mazG (FNL53_15950).
- UTP => UMP. UTP + H2O <=> UMP + Diphosphate (R00662, EC 3.6.1.9). Catalysed by nucleoside triphosphate diphosphatase: mazG.
- CTP => CMP. CTP + H2O <=> CMP + Diphosphate (R00515, EC 3.6.1.9). Catalysed by nucleoside triphosphate diphosphatase: mazG.
- CMP => Cytidine. CMP + H2O <=> Cytidine + Orthophosphate (R00511, EC 3.1.3.5). Catalysed by 5'/3'-nucleotidase: surE.
- dCMP => Deoxycytidine. dCMP + H2O <=> Deoxycytidine + Orthophosphate (R01664, EC 3.1.3.5). Catalysed by 5'/3'-nucleotidase: surE.
- 3'-UMP => Uridine. 3'-UMP + H2O <=> Uridine + Orthophosphate (R01877, EC 3.1.3.6). Catalysed by 5'/3'-nucleotidase: surE.
- 3'-CMP => Cytidine. 3'-CMP + H2O <=> Cytidine + Orthophosphate (R02370, EC 3.1.3.6). Catalysed by 5'/3'-nucleotidase: surE.
